07_mko_biomass_model (xinlia/BuildGEM): Porphyrin and chlorophyll metabolism
Organism: Methylomonas koyamae
6 reactions.
The model file names no subsystems; reactions are grouped by the subsystem or pathway that their identifiers have in BiGG, VMH, KEGG or MetaCyc, so a group may be only a fragment of its pathway.

1. Uroporphyrinogen decarboxylase (uroporphyrinogen I), EC 4.1.1.37
   Uroporphyrinogen I + 4 H+ => Coproporphyrinogen I + 4 CO2  (cytosol)
   Rhea 31239, 31240; KEGG R04972; MetaNetX MNXR105141

2. Precorrin-2 C20-methyltransferase, EC 2.1.1.130
   S-Adenosyl-L-methionine + Dihydrosirohydrochlorin => Precorrin 3 A + S-Adenosyl-L-homocysteine + H+  (cytosol)
   Rhea 16841, 16842; KEGG R03948; MetaNetX MNXR102394

3. Precorrin-3B C17-methyltransferase, EC 2.1.1.131
   S-Adenosyl-L-methionine + Precorrin 3B => Precorrin 4 + S-Adenosyl-L-homocysteine + 3 H+  (cytosol)
   Rhea 12761, 12762; KEGG R05180; MetaNetX MNXR138687

4. Precorrin-4 C11-methyltransferase, EC 2.1.1.133
   S-Adenosyl-L-methionine + Precorrin 4 => Precorrin 5 + S-Adenosyl-L-homocysteine + H+  (cytosol)
   Rhea 22012, 22013; KEGG R05181; MetaNetX MNXR138686

5. Precorrin-6A reductase, EC 1.3.1.54
   H+ + NADPH + Precorrin 6A => Precorrin 6B + NADP+  (cytosol)
   Rhea 23408, 23409; KEGG R05150; MetaNetX MNXR138688

6. Precorrin-6Y C5,15-methyltransferase (decarboxylating), EC 2.1.1.132
   2 S-Adenosyl-L-methionine + Precorrin 6B => Precorrin 8 + 2 S-Adenosyl-L-homocysteine + CO2 + 2 H+  (cytosol)
   Rhea 17477, 17478; KEGG R05149; MetaNetX MNXR109355